Staphylococcus aureus subsp. aureus Mu50 (ModelSEED/ProjectNotebooks): genome-scale metabolic model of Staphylococcus aureus subsp. aureus Mu50
File Staphylococcus aureus subsp. aureus Mu50.xml in the GitHub repository ModelSEED/ProjectNotebooks.

The model has 1227 reactions, 1092 metabolites and 775 genes. Metabolites by compartment: cytosol 984, extracellular space 108.
The model file names no subsystems; reactions are grouped by the subsystem or pathway that their identifiers have in BiGG, VMH, KEGG or MetaCyc, so a group may be only a fragment of its pathway.

Subsystems (reactions, genes):
- Reactions with no subsystem: 372, 231
- Transport: 121, 159
- Exchange and demand reactions: 109, 0
- Pyrimidine metabolism: 61, 40
- Purine metabolism: 61, 45
- Fatty acid biosynthesis: 32, 8
- Glycine, serine and threonine metabolism: 24, 30
- Glycolysis / Gluconeogenesis: 23, 29
- Arginine and proline metabolism: 22, 20
- Porphyrin and chlorophyll metabolism: 21, 17
- Phenylalanine, tyrosine and tryptophan biosynthesis: 19, 17
- Fatty acid elongation: 18, 5
- Ubiquinone and other terpenoid-quinone biosynthesis: 17, 13
- Valine, leucine and isoleucine degradation: 16, 9
- Folate biosynthesis: 15, 11
- Pentose phosphate pathway: 15, 14
- Histidine metabolism: 14, 16
- Nicotinate and nicotinamide metabolism: 13, 10
- Amino sugar and nucleotide sugar metabolism: 13, 15
- Pantothenate and CoA biosynthesis: 12, 11
- Citrate cycle (TCA cycle): 11, 9
- Cysteine and methionine metabolism: 11, 12
- Lysine biosynthesis: 10, 9
- Alanine, aspartate and glutamate metabolism: 10, 12
- Terpenoid backbone biosynthesis: 10, 9
- Valine, leucine and isoleucine biosynthesis: 9, 6
- Glyoxylate and dicarboxylate metabolism: 8, 9
- One carbon pool by folate: 8, 5
- Riboflavin metabolism: 8, 5
- Pyruvate metabolism: 7, 8
- Galactose metabolism: 7, 10
- Glycerophospholipid metabolism: 6, 8
- Propanoate metabolism: 6, 4
- Peptidoglycan biosynthesis: 6, 4
- Thiamine metabolism: 6, 6
- Biotin metabolism: 5, 5
- Vitamin B6 metabolism: 4, 4
- Methane metabolism: 4, 5
- Phenylalanine metabolism: 4, 6
- Lysine degradation: 3, 3
- Fructose and mannose metabolism: 3, 4
- Nitrogen metabolism: 3, 2
- Glycerolipid metabolism: 3, 6
- Naphthalene degradation: 3, 1
- Fatty Acid Degradation: 3, 5
- Starch and sucrose metabolism: 3, 3
- D-Glutamine and D-glutamate metabolism: 3, 3
- D-Alanine metabolism: 3, 3
- Carbon fixation in photosynthetic organisms: 2, 3
- Taurine and hypotaurine metabolism: 2, 2
- Butanoate metabolism: 2, 1
- Glutathione metabolism: 2, 5
- Aminobenzoate degradation: 2, 2
- beta-Alanine metabolism: 2, 2
- aerobic respiration I (cytochrome c): 2, 7
- Pentose and glucuronate interconversions: 2, 3
- glycerol-3-phosphate to cytochrome bo oxidase electron transfer: 2, 1
- superpathway of chorismate metabolism: 2, 2
- Streptomycin biosynthesis: 2, 2
- long-chain fatty acid activation: 2, 2
- Inositol phosphate metabolism: 2, 1
- Butirosin and neomycin biosynthesis: 2, 1
- Lipoic acid metabolism: 1, 4
- L-lysine biosynthesis I: 1, 1
- enterobacterial common antigen biosynthesis: 1, 1
- Tropane, piperidine and pyridine alkaloid biosynthesis: 1, 0
- rubber biosynthesis: 1, 1
- Styrene degradation: 1, 1
- glycerol degradation V: 1, 3
- molybdenum cofactor biosynthesis: 1, 3
- pyruvate to cytochrome bo oxidase electron transfer: 1, 1
- poly(ribitol phosphate) wall teichoic acid biosynthesis I (B. subtilis): 1, 1
- Dioxin degradation: 1, 1
- Cyanoamino acid metabolism: 1, 1
- Synthesis and degradation of ketone bodies: 1, 1
- Benzoate degradation: 1, 1
- Biosynthesis of siderophore group nonribosomal peptides: 1, 1
- TCA cycle VII (acetate-producers): 1, 2
- ophiobolin F biosynthesis: 1, 1
- Carotenoid biosynthesis: 1, 1
- superpathway of histidine, purine, and pyrimidine biosynthesis: 1, 1
- pentose phosphate pathway (oxidative branch) I: 1, 1
- pyruvate fermentation to hexanol (engineered): 1, 2
- superoxide radicals degradation: 1, 2
- Polycyclic aromatic hydrocarbon degradation: 1, 1
- Sulfur metabolism: 1, 1
- superpathway of phospholipid biosynthesis I (bacteria): 1, 2
- S-adenosyl-L-methionine cycle I: 1, 1
- arsenic detoxification (mammals): 1, 1
- Tryptophan metabolism: 1, 1
- Carbon fixation pathways in prokaryotes: 1, 4
- sedoheptulose bisphosphate bypass: 1, 1
- ATP biosynthesis: 1, 9
- (aminomethyl)phosphonate degradation: 1, 1
- aminopropanol phosphate biosynthesis II: 1, 0
- glycerol degradation I: 1, 1

Biomass reaction Biomass: 6.57722e-06 GMP + 5.9673e-06 S-Adenosyl-L-methionine + 4.57875e-06 GTP + 6.33232e-06 Riboflavin + 1.39031e-06 Isoheptadecanoyllipoteichoic acid (n=24), linked, N-acetyl-D-glucosamine + 5.0551e-06 10-Formyltetrahydrofolate + 4.329e-05 Mn2+ + 40 H2O + 3.32535e-06 Menaquinone 8 + 1.57353e-06 glycerol teichoic acid (n=45), linked, unsubstituted + 3.21316e-06 NADP + 3.04081e-06 FAD + 9.92063e-05 Mg + 7.39426e-06 CMP + 2.84803e-06 Stearoyllipoteichoic acid (n=24), linked, unsubstituted + 4.03551e-05 Co2+ + 4.96032e-06 CTP + 1.13852e-06 glycerol teichoic acid (n=45), linked, D-ala substituted + 8.40653e-07 glycerol teichoic acid (n=45), linked, glucose substituted + 1.60875e-05 Spermidine + 2.08063e-06 Stearoyllipoteichoic acid (n=24), linked, D-alanine substituted + 2.8654e-06 Anteisoheptadecanoyllipoteichoic acid (n=24), linked, unsubstituted + 3.27955e-06 Ubiquinone-8 + 1.70999e-05 Stearoylcardiolipin (B. subtilis) + 3.11643e-06 CoA + 0.05 mRNA + 2.08988e-06 Isoheptadecanoyllipoteichoic acid (n=24), linked, D-alanine substituted + 1.35281e-05 PPi + 5.20996e-06 5-Methyltetrahydrofolate + 5.62873e-06 TPP + 5.39898e-06 GDP + 1.38621e-06 Stearoyllipoteichoic acid (n=24), linked, N-acetyl-D-glucosamine + 1.55164e-06 Anteisoheptadecanoyllipoteichoic acid (n=24), linked, glucose substituted + 1.39031e-06 Anteisoheptadecanoyllipoteichoic acid (n=24), linked, N-acetyl-D-glucosamine + 1.77809e-05 Anteisoheptadecanoylcardiolipin (B. subtilis) + 2.8654e-06 Isoheptadecanoyllipoteichoic acid (n=24), linked, unsubstituted + 1.55164e-06 Isoheptadecanoyllipoteichoic acid (n=24), linked, glucose substituted + 2.08988e-06 Anteisoheptadecanoyllipoteichoic acid (n=24), linked, D-alanine substituted + 1.42401e-05 Bactoprenyl diphosphate + 3.77929e-05 Cu2+ + 1.77809e-05 Isoheptadecanoylcardiolipin (B. subtilis) + 1.54653e-06 Stearoyllipoteichoic acid (n=24), linked, glucose substituted + 40 ATP + 4.2517e-05 fe3 + 3.5966e-06 NAD + 0.025 DNA + 5.95238e-05 Ca2+ + 3.663e-05 Zn2+ + 6.80272e-05 Cl- + 5.37461e-06 Tetrahydrofolate + 6.66933e-06 ACP + 6.6387e-06 Peptidoglycan polymer (n subunits) + 6.88137e-06 AMP + 4.2517e-05 Fe2+ + 1.50789e-06 Calomide + 5.93754e-06 CDP + 3.39167e-06 2-Demethylmenaquinone 8 + 9.67867e-06 Pyridoxal phosphate + 6.10501e-05 K+ + 9.86497e-07 tcam + 0.5 Protein + 2.48016e-05 Sulfate => 40 H+ + 1.50789e-06 Cobinamide + 40 ADP + 40 Phosphate + Biomass + 6.66933e-06 apo-ACP + 1.01914e-05 Peptidoglycan polymer (n-1 subunits) + 1.50789e-06 Dimethylbenzimidazole